Recon3D_copy (cdanielmachado/fluxbound): Transport, extracellular (part 14 of 15)
Organism: Homo sapiens
2613 reactions and 264 genes.
The model file names no subsystems; reactions are grouped by the subsystem or pathway that their identifiers have in BiGG, VMH, KEGG or MetaCyc, so a group may be only a fragment of its pathway.

2267. Transport of 17Alpha-Hydroxypregnenolone, Extracellular
   17alpha-Hydroxypregnenolone [cytosol] + ATP [cytosol] + H2O [cytosol] => 17alpha-Hydroxypregnenolone [extracellular space] + ADP [cytosol] + H+ [cytosol] + Phosphate [cytosol]
   Genes: ABCB1

2268. Transport of Pregnenolone Sulfate, Extracellular
   ATP [cytosol] + H2O [cytosol] + Pregnenolone sulfate [cytosol] => ADP [cytosol] + H+ [cytosol] + Phosphate [cytosol] + Pregnenolone sulfate [extracellular space]
   Genes: ABCB1

2269. Transport (ATP-Dependent) into Extracellular Space
   4-hydroxy-2-nonenal [cytosol] + ATP [cytosol] + H2O [cytosol] => 4-hydroxy-2-nonenal [extracellular space] + ADP [cytosol] + H+ [cytosol] + Phosphate [cytosol]
   Genes: ABCC1

2270. N (8)-Acetylspermidinium Transport, Cytosol
   N8-Acetylspermidine [cytosol] <=> N8-Acetylspermidine [extracellular space]
   Genes: SLC22A1

2271. Facilitated Diffusion Through Uniport Oct2 into Extracellular Space
   (-)-Salsolinol [cytosol] <=> (-)-Salsolinol [extracellular space]
   Genes: SLC22A2

2272. Transport of Estrone, Extracellular
   ATP [cytosol] + Estrone cytosol [cytosol] + H2O [cytosol] => ADP [cytosol] + Estrone cytosol [extracellular space] + H+ [cytosol] + Phosphate [cytosol]

2273. Transport of Cholesterol-Ester-Palm, Extracellular Space, within Lipoproteins
   Cholesterol-ester-palm [cytosol] => Cholesterol-ester-palm [extracellular space]

2274. Transport of 26-Hydroxycholesterol, Extracellular Space, within Lipoproteins
   27-Hydroxycholesterol [cytosol] => 27-Hydroxycholesterol [extracellular space]

2275. Transport of Cholesterol Sulfate, Extracellular Space, within Lipoproteins
   Cholesterol sulfate [cytosol] => Cholesterol sulfate [extracellular space]

2276. Transport of 3-Iodo-L-Tyrosine
   3-Iodo-L-tyrosine [cytosol] + Sodium [extracellular space] <=> 3-Iodo-L-tyrosine [extracellular space] + Sodium [cytosol]

2277. Transport of 3, 5-Diiodo-L-Tyrosine
   3,5-Diiodo-L-tyrosine [cytosol] + Sodium [extracellular space] <=> 3,5-Diiodo-L-tyrosine [extracellular space] + Sodium [cytosol]

2278. Transport of 13-Cis-Retinoate
   13-cis-retinoate [cytosol] <=> 13-cis-retinoate [extracellular space]

2279. Transport of 9-Cis-Retinoate
   9-cis-retinoate [cytosol] <=> 9-cis-retinoate [extracellular space]

2280. Formyl-N-Acetyl-5-Methoxykynurenamine Diffusion, Cytosol
   Formyl-N-acetyl-5-methoxykynurenamine [cytosol] <=> Formyl-N-acetyl-5-methoxykynurenamine [extracellular space]

2281. Peroxynitrite Diffusion, Cytosol
   Peroxynitrite [cytosol] <=> Peroxynitrite [extracellular space]

2282. Transport of HomocysteineThiolactone
   Homocysteine thiolactone [cytosol] <=> Homocysteine thiolactone [extracellular space]

2283. Dopamine 4-0-Sulfate Transport (Diffusion)
   Dopamine 4-O-Sulphate [cytosol] => Dopamine 4-O-Sulphate [extracellular space]

2284. Transport of 5-S-Glutathionyl-L-Dopa
   5-S-glutathionyl-L-DOPA [cytosol] + ATP [cytosol] + H2O [cytosol] => 5-S-glutathionyl-L-DOPA [extracellular space] + ADP [cytosol] + H+ [cytosol] + Phosphate [cytosol]
   Genes: RALBP1 or ABCC1

2285. Transport of 5-S-Cysteinyldopa
   5-S-Cysteinyldopa [cytosol] <=> 5-S-Cysteinyldopa [extracellular space]

2286. Transport of 6, 7-Dihydroxy-1, 2, 3, 4-Tetrahydroisoquinoline
   6,7-dihydroxy-1,2,3,4-tetrahydroisoquinoline [cytosol] <=> 6,7-dihydroxy-1,2,3,4-tetrahydroisoquinoline [extracellular space]

2287. Ganglioside Ga1 (Asialo Gm1) Endocytosis
   GA1 (homo sapiens) [extracellular space] => GA1 (homo sapiens) [lysosome]

2288. Ganglioside Gd3 Endocytosis
   GD3 (homo sapiens) [extracellular space] => GD3 (homo sapiens) [golgi apparatus]

2289. Ganglioside Gm2 Endocytosis
   Ganglioside GM2 (homo sapiens) [extracellular space] => Ganglioside GM2 (homo sapiens) [lysosome]

2290. HMR 8056
   Hnifedipine c [cytosol] <=> Hnifedipine c [extracellular space]

2291. Glucuronidated bile acid excretion (CA-24G)
   ATP [cytosol] + Cholic acid-24glucuronide, CA-24G [cytosol] + H2O [cytosol] => ADP [cytosol] + Cholic acid-24glucuronide, CA-24G [extracellular space] + H+ [cytosol] + Phosphate [cytosol]
   Genes: ABCC3 or ABCC3 or ABCC3 or ABCC2 or ABCG2

2292. Glucuronidated Compound Transport (CDCA-24G)
   Chenodeoxycholic acid-24glucuronide, CDCA-24G [cytosol] <=> Chenodeoxycholic acid-24glucuronide, CDCA-24G [endoplasmic reticulum]

2293. Glucuronidated bile acid excretion (CDCA-3G)
   ATP [cytosol] + Chenodeoxycholic acid-3glucuronide, CDCA-3G [cytosol] + H2O [cytosol] => ADP [cytosol] + Chenodeoxycholic acid-3glucuronide, CDCA-3G [extracellular space] + H+ [cytosol] + Phosphate [cytosol]
   Genes: ABCC3 or ABCB11 or ABCC3 or ABCC3 or ABCC2 or ABCG2

2294. Glucuronidated Compound Transport (CDCA-3G)
   Chenodeoxycholic acid-3glucuronide, CDCA-3G [cytosol] <=> Chenodeoxycholic acid-3glucuronide, CDCA-3G [endoplasmic reticulum]

2295. Glucuronidated bile acid excretion (DCA-24g)
   ATP [cytosol] + Deoxycholic acid-24glucuronide, CDA-24G [cytosol] + H2O [cytosol] => ADP [cytosol] + Deoxycholic acid-24glucuronide, CDA-24G [extracellular space] + H+ [cytosol] + Phosphate [cytosol]
   Genes: ABCC3 or ABCB11 or ABCC3 or ABCC3 or ABCC2 or ABCG2

2296. Glucuronidated Compound Transport (DCA-24g)
   Deoxycholic acid-24glucuronide, CDA-24G [cytosol] <=> Deoxycholic acid-24glucuronide, CDA-24G [endoplasmic reticulum]

2297. Glucuronidated bile acid excretion (DCA-3G)
   ATP [cytosol] + Deoxycholic acid-3glucuronide, CDA-3G [cytosol] + H2O [cytosol] => ADP [cytosol] + Deoxycholic acid-3glucuronide, CDA-3G [extracellular space] + H+ [cytosol] + Phosphate [cytosol]
   Genes: ABCC3 or ABCB11 or ABCC3 or ABCC3 or ABCC2 or ABCG2

2298. Glucuronidated Compound Transport (DCA-3G)
   Deoxycholic acid-3glucuronide, CDA-3G [cytosol] <=> Deoxycholic acid-3glucuronide, CDA-3G [endoplasmic reticulum]

2299. Glucuronidated bile acid excretion (HDCA-6G)
   ATP [cytosol] + H2O [cytosol] + Hyodeoxycholic acid-6glucuronide, HDCA-6G [cytosol] => ADP [cytosol] + H+ [cytosol] + Hyodeoxycholic acid-6glucuronide, HDCA-6G [extracellular space] + Phosphate [cytosol]
   Genes: ABCC3 or ABCB11 or ABCC3 or ABCC3 or ABCC2 or ABCG2

2300. Glucuronidated bile acid excretion (LCA-3G)
   ATP [cytosol] + H2O [cytosol] + Lithocholic acid-3glucuronide, CDCA-3G [cytosol] => ADP [cytosol] + H+ [cytosol] + Lithocholic acid-3glucuronide, CDCA-3G [extracellular space] + Phosphate [cytosol]
   Genes: ABCC3 or ABCB11 or ABCC3 or ABCC3 or ABCC2 or ABCG2

2301. Glucuronidated Compound Transport (LCA-3G)
   Lithocholic acid-3glucuronide, CDCA-3G [cytosol] <=> Lithocholic acid-3glucuronide, CDCA-3G [endoplasmic reticulum]

2302. Bile salt transport (hyodeoxycholic acid)
   Hyodesoxycholic Acid [cytosol] <=> Hyodesoxycholic Acid [endoplasmic reticulum]

2303. HMR 6359
   Deoxyguanosine [extracellular space] + 2 Sodium [extracellular space] => Deoxyguanosine [cytosol] + 2 Sodium [cytosol]
   Genes: SLC28A3

2304. HMR 6363
   Deoxyadenosine [extracellular space] + 2 Sodium [extracellular space] => Deoxyadenosine [cytosol] + 2 Sodium [cytosol]
   Genes: SLC28A3

2305. HMR 6364
   Deoxycytidine [extracellular space] + 2 Sodium [extracellular space] => Deoxycytidine [cytosol] + 2 Sodium [cytosol]
   Genes: SLC28A3

2306. HMR 9185
   D-Ribulose [cytosol] <=> D-Ribulose [extracellular space]

2307. HMR 9191
   D-Serine [extracellular space] => D-Serine [cytosol]
   Genes: SLC7A10 or SLC3A2

2308. HMR 9621
   2-[(4R)-4-[(1S,2S,5R,7R,10R,11S,14R,15R)-2,15-dimethyl-5-(sulfonatooxy)tetracyclo[8.7.0.0^{2,7}.0^{11,15}]heptadecan-14-yl]pentanamido]ethane-1-sulfonate [extracellular space] + Sodium [extracellular space] => 2-[(4R)-4-[(1S,2S,5R,7R,10R,11S,14R,15R)-2,15-dimethyl-5-(sulfonatooxy)tetracyclo[8.7.0.0^{2,7}.0^{11,15}]heptadecan-14-yl]pentanamido]ethane-1-sulfonate [cytosol] + Sodium [cytosol]
   Genes: SLC10A6

2309. HMR 9639
   Alloxan [cytosol] <=> Alloxan [extracellular space]

2310. HMR 9652
   Homovanillate [cytosol] => Homovanillate [extracellular space]

2311. HMR 9657
   2-keto-3-deoxy-D-glycero-D-galactononic acid [cytosol] <=> 2-keto-3-deoxy-D-glycero-D-galactononic acid [extracellular space]

2312. HMR 9658
   M3Gacpail Prot Heparan Sulfate [cytosol] <=> M3Gacpail Prot Heparan Sulfate [extracellular space]

2313. Glucuronidated bile acid excretion (HCA-24G)
   ATP [cytosol] + H2O [cytosol] + Hyocholic acid-24glucuronide, HCA-24G [cytosol] => ADP [cytosol] + H+ [cytosol] + Hyocholic acid-24glucuronide, HCA-24G [extracellular space] + Phosphate [cytosol]
   Genes: ABCC3 or ABCB11 or ABCC3 or ABCC3 or ABCC2 or ABCG2

2314. Blood group intracellular transport
   III3Fuc-nLc6Cer [extracellular space] <=> III3Fuc-nLc6Cer [cytosol]

2315. Blood group intracellular transport
   Ley glycolipid [extracellular space] <=> Ley glycolipid [cytosol]

2316. Blood group intracellular transport
   Leb glycolipid [extracellular space] <=> Leb glycolipid [cytosol]

2317. Blood group intracellular transport
   Lacto-N-fucopentaosyl III ceramide [extracellular space] <=> Lacto-N-fucopentaosyl III ceramide [cytosol]

2318. Blood group intracellular transport
   (Gal)3 (Glc)1 (GlcNAc)1 (LFuc)2 (Cer)1 [extracellular space] <=> (Gal)3 (Glc)1 (GlcNAc)1 (LFuc)2 (Cer)1 [cytosol]

2319. Blood group intracellular transport
   (Gal)3 (Glc)1 (GlcNAc)1 (LFuc)1 (Cer)1 [extracellular space] <=> (Gal)3 (Glc)1 (GlcNAc)1 (LFuc)1 (Cer)1 [cytosol]

2320. Blood group intracellular transport
   (Gal)4 (Glc)1 (GlcNAc)2 (LFuc)1 (Cer)1 [extracellular space] <=> (Gal)4 (Glc)1 (GlcNAc)2 (LFuc)1 (Cer)1 [cytosol]

2321. Transport of Gal-Gal-Gal-Gal-Gal-Glc-Cer
   Gal-Gal-Gal-Gal-Gal-Glc-Cer (homo sapiens) [cytosol] <=> Gal-Gal-Gal-Gal-Gal-Glc-Cer (homo sapiens) [extracellular space]

2322. Glucosamine transport (uniport)
   D-Glucosamine [extracellular space] <=> D-Glucosamine [cytosol]
   Genes: SLC2A1 or SLC2A4 or SLC2A2

2323. Glucose transport via membrane vesicle
   D-Glucose [endoplasmic reticulum] => D-Glucose [extracellular space]

2324. Glucose transport via sodium symport
   D-Glucose [extracellular space] + Sodium [extracellular space] <=> D-Glucose [cytosol] + Sodium [cytosol]
   Genes: SLC5A11 or SLC5A3 or SLC5A2 or SLC5A10 or SLC5A12 or SLC5A9

2325. Glucose transport  uniport
   D-Glucose [extracellular space] <=> D-Glucose [cytosol]
   Genes: SLC2A11 or SLC2A4 or SLC2A9 or SLC2A12 or SLC2A1 or SLC2A6 or SLC2A8 or SLC2A2 or SLC2A7 or SLC2A9 or SLC2A14 or SLC2A3 or SLC2A10

2326. D-glucose transport in via proton symport
   D-Glucose [extracellular space] + 2 H+ [extracellular space] <=> D-Glucose [cytosol] + 2 H+ [cytosol]
   Genes: SLC5A1

2327. Glucose transport via sodium symport
   D-Glucose [extracellular space] + 2 Sodium [extracellular space] => D-Glucose [cytosol] + 2 Sodium [cytosol]
   Genes: SLC5A1

2328. Transport of D-glucose from extracellular space to cytosol of mucosal cells in small intestine
   ATP [cytosol] + D-Glucose [extracellular space] + H2O [cytosol] + 2 Sodium [extracellular space] => ADP [cytosol] + D-Glucose [cytosol] + H+ [cytosol] + 2 Sodium [cytosol] + Phosphate [cytosol]
   Genes: SLC5A1

2329. Gp1calpha hs transport
   GP1c alpha (homo sapiens) [cytosol] <=> GP1c alpha (homo sapiens) [extracellular space]

2330. Gp1c hs transport
   GP1c (homo sapiens) [cytosol] <=> GP1c (homo sapiens) [extracellular space]

2331. Gq1b hs transport
   GQ1b (homo sapiens) [cytosol] <=> GQ1b (homo sapiens) [extracellular space]

2332. Guanosine transport in via sodium symport
   Guanosine [extracellular space] + Sodium [extracellular space] => Guanosine [cytosol] + Sodium [cytosol]
   Genes: SLC28A2 or SLC28A3

2333. Inosine transport in via sodium symport
   Inosine [extracellular space] + Sodium [extracellular space] => Inosine [cytosol] + Sodium [cytosol]
   Genes: SLC28A2 or SLC28A3

2334. Keratan sulfate II (core2) transport, golgi to extracellular
   Keratan sulfate II (core 2-linked) [golgi apparatus] => Keratan sulfate II (core 2-linked) [extracellular space]

2335. Lysophosphatidylcholine Transport
   Lysophosphatidylcholine (homo sapiens) [extracellular space] <=> Lysophosphatidylcholine (homo sapiens) [cytosol]

2336. Monoacylglycerol 2 Transport
   Monoacylglycerol 2 (homo sapiens) [extracellular space] <=> Monoacylglycerol 2 (homo sapiens) [cytosol]

2337. 3-mercaptolactate-cysteine disulfide transport, extracellular
   3-mercaptolactate-cysteine disulfide [cytosol] => 3-mercaptolactate-cysteine disulfide [extracellular space]

2338. Methylglyoxal transport (cytosol to extracellular)
   Methylglyoxal [cytosol] => Methylglyoxal [extracellular space]

2339. Sodium transport (uniport)
   Sodium [extracellular space] <=> Sodium [cytosol]
   Genes: SLC5A3 or SLC5A1 or SLC5A5

2340. Sodium/ammonium proton antiporter
   Sodium [cytosol] + Ammonium [extracellular space] <=> Sodium [extracellular space] + Ammonium [cytosol]
   Genes: SLC9A1 or SLC9A3 or SLC9A2

2341. Nicotinamide acid uptake
   Nicotinamide [extracellular space] => Nicotinamide [cytosol]

2342. Ammonia transport via proton antiport
   H+ [extracellular space] + Ammonium [cytosol] <=> H+ [cytosol] + Ammonium [extracellular space]
   Genes: RHBG or RHAG

2343. NO transport (diffusion)
   Nitric oxide [extracellular space] <=> Nitric oxide [cytosol]

2344. Xenobiotic transport
   Naphthalene [extracellular space] <=> Naphthalene [cytosol]

2345. Norepinephrine sulfate transport (diffusion)
   Sulfate derivative of norepinephrine [cytosol] => Sulfate derivative of norepinephrine [extracellular space]

2346. Superoxide anion transport via diffusion (extracellular)
   Superoxide anion [cytosol] <=> Superoxide anion [extracellular space]

2347. Oagd3 hs transport
   9-O-Acetylated GD3 (homo sapiens) [cytosol] <=> 9-O-Acetylated GD3 (homo sapiens) [extracellular space]

2348. Oagt3 hs transport
   9-O-Acetylated GT3 (homo sapiens) [cytosol] <=> 9-O-Acetylated GT3 (homo sapiens) [extracellular space]

2349. Xenobiotic transport
   Naphthalene epoxide [extracellular space] <=> Naphthalene epoxide [cytosol]

2350. Phosphatidylcholine transporter
   ATP [cytosol] + H2O [cytosol] + Phosphatidylcholine (homo sapiens) [cytosol] => ADP [cytosol] + H+ [cytosol] + Phosphatidylcholine (homo sapiens) [extracellular space] + Phosphate [cytosol]
   Genes: ABCB4 or ABCB4 or ABCB4 or ABCA1

2351. Ribitol transport via passive diffusion
   Ribitol [cytosol] => Ribitol [extracellular space]

2352. Fatty acid retinol efflux (11-cis)
   Fatty acid 11-cis-retinol [cytosol] => Fatty acid 11-cis-retinol [extracellular space]

2353. Retinoyl glucuronide efflux
   Retinoyl glucuronide [cytosol] => Retinoyl glucuronide [extracellular space]

2354. RTOTAL2 transport
   R total 2 position [extracellular space] <=> R total 2 position [cytosol]

2355. Sarcosine transport (extracellular to cytosol)
   Sarcosine [extracellular space] => Sarcosine [cytosol]

2356. Sphingosylphosphorylcholine transport (diffusion)
   Sphingosylphosphorylcholine (homo sapiens) [cytosol] <=> Sphingosylphosphorylcholine (homo sapiens) [extracellular space]

2357. Sph1p transport
   Sphinganine 1 phosphate [cytosol] <=> Sphinganine 1 phosphate [extracellular space]

2358. Triacylglycerol Transport
   Triacylglycerol (homo sapiens) [extracellular space] <=> Triacylglycerol (homo sapiens) [cytosol]

2359. Thiocyanate transport via diffusion (cytosol to extracellular)
   Thiocyanate [cytosol] => Thiocyanate [extracellular space]

2360. Tetrahydrofolate Transport via Anion Antiport
   H2O [cytosol] + 5,6,7,8-Tetrahydrofolate [extracellular space] <=> H2O [extracellular space] + 5,6,7,8-Tetrahydrofolate [cytosol]
   Genes: SLC19A1 or SLC19A1

2361. Thymd transport
   Thymidine [extracellular space] => Thymidine [cytosol]
   Genes: SLC29A2 or SLC29A1

2362. Thymine reversible transport via facilated diffusion
   Thymine [extracellular space] <=> Thymine [cytosol]
   Genes: SLC29A2

2363. Xenobiotic transport
   Tolbutamide c [extracellular space] <=> Tolbutamide c [cytosol]

2364. Thromboxane A2 transport
   Thromboxane A2 [extracellular space] <=> Thromboxane A2 [cytosol]

2365. Tyramine O-sulfate transport (diffusion)
   Tyramine O-sulfate [cytosol] => Tyramine O-sulfate [extracellular space]

2366. Uracil transport via facilated diffusion
   Uracil [extracellular space] <=> Uracil [cytosol]
   Genes: SLC29A2

2367. Uridine transport in via sodium symport
   Sodium [extracellular space] + Uridine [extracellular space] => Sodium [cytosol] + Uridine [cytosol]
   Genes: SLC28A1 or SLC28A1 or SLC28A3 or SLC28A2

2368. Xenobiotic transport
   Omega hydroxy dodecanoate (n-C12:0) [extracellular space] <=> Omega hydroxy dodecanoate (n-C12:0) [cytosol]

2369. Xenobiotic transport
   Omega hydroxy hexadecanoate (n-C16:0) [extracellular space] <=> Omega hydroxy hexadecanoate (n-C16:0) [cytosol]

2370. Omega hydroxy testosterone transport
   W hydroxy testosterone; 19-Hydroxytestosterone [cytosol] <=> W hydroxy testosterone; 19-Hydroxytestosterone [extracellular space]

2371. Cholesterol ester transporter
   Cholesterol ester (from FULLR2) [extracellular space] <=> Cholesterol ester (from FULLR2) [cytosol]

2372. 27 trihydroxy cholesterol transport
   7-alpha,27-Dihydroxycholesterol [cytosol] <=> 7-alpha,27-Dihydroxycholesterol [extracellular space]

2373. ATP-binding Cassette (ABC) TCDB:3.A.1.208.9
   ATP [endoplasmic reticulum] + Bilirubin beta-diglucuronide [endoplasmic reticulum] + H2O [endoplasmic reticulum] => ADP [endoplasmic reticulum] + Bilirubin beta-diglucuronide [extracellular space] + H+ [endoplasmic reticulum] + Phosphate [endoplasmic reticulum]
   Genes: ABCC3

2374. Diffusion
   Pyridoxal 5'-phosphate [extracellular space] <=> Pyridoxal 5'-phosphate [cytosol]

2375. Resistance-Nodulation-Cell Division (RND) TCDB:2.A.65.1.1
   Bilirubin cytosol [extracellular space] + Sodium [extracellular space] => Bilirubin cytosol [cytosol] + Sodium [cytosol]
   Genes: CP

2376. Transport reaction
   Xanthurenic acid [cytosol] <=> Xanthurenic acid [extracellular space]

2377. ATP Exporter (ATP-E) TCDB:9.A.6.1.1
   ATP [cytosol] <=> ATP [extracellular space]

2378. Glycoside-Pentoside-Hexuronide (GPH):Cation Symporter TCDB:2.A.28.1.1
   Glycolithocholate [extracellular space] + 2 Sodium [extracellular space] => Glycolithocholate [cytosol] + 2 Sodium [cytosol]
   Genes: SLC10A1

2379. Glycoside-Pentoside-Hexuronide (GPH):Cation Symporter TCDB:2.A.28.1.1
   Tauroursodeoxycholate [extracellular space] + 2 Sodium [extracellular space] => Tauroursodeoxycholate [cytosol] + 2 Sodium [cytosol]
   Genes: SLC10A1

2380. Utilized transport
   Bilirubin cytosol [extracellular space] => Bilirubin cytosol [cytosol]

2381. ATP-binding Cassette (ABC) TCDB:3.A.1.211.1
   ATP [cytosol] + Decanoate (n-C10:0) [cytosol] + H2O [cytosol] => ADP [cytosol] + Decanoate (n-C10:0) [extracellular space] + H+ [cytosol] + Phosphate [cytosol]
   Genes: ABCA1

2382. Leukotriene Transport by ABCa8
   ATP [cytosol] + H2O [cytosol] + Leukotriene C4 ER [extracellular space] => ADP [cytosol] + H+ [cytosol] + Leukotriene C4 ER [cytosol] + Phosphate [cytosol]
   Genes: ABCA8

2383. Transport of 5Beta-Cholestane-3Alpha, 7Alpha, 26-Triol, Active Transport
   ATP [cytosol] + H2O [cytosol] + 3alpha,7alpha,26-Trihydroxy-5beta-cholestane [cytosol] => ADP [cytosol] + H+ [cytosol] + Phosphate [cytosol] + 3alpha,7alpha,26-Trihydroxy-5beta-cholestane [extracellular space]
   Genes: ABCB11 or ABCC3 or ABCC11

2384. Transport of 5Beta-Cholestane-3Alpha, 7Alpha, 26-Triol, Sodium Symport
   Sodium [cytosol] + 3alpha,7alpha,26-Trihydroxy-5beta-cholestane [cytosol] <=> Sodium [extracellular space] + 3alpha,7alpha,26-Trihydroxy-5beta-cholestane [extracellular space]
   Genes: SLC10A1

2385. Transport of 7Alpha, 12Alpha-Dihydroxycholest-4-En-3-One, Active Transport
   ATP [cytosol] + H2O [cytosol] + 7alpha,12alpha-Dihydroxycholest-4-en-3-one [cytosol] => ADP [cytosol] + H+ [cytosol] + Phosphate [cytosol] + 7alpha,12alpha-Dihydroxycholest-4-en-3-one [extracellular space]
   Genes: ABCB11 or ABCC3 or ABCC11

2386. Transport of Phenylpyruvate via Proton Symport
   H+ [extracellular space] + Phenylpyruvate [extracellular space] <=> H+ [cytosol] + Phenylpyruvate [cytosol]
   Genes: SLC16A1 or SLC16A7 or SLC16A3

2387. Transport 3-Methoxy-4-Hydroxymandelate, Extracellular
   3-Methoxy-4-hydroxymandelate [cytosol] => 3-Methoxy-4-hydroxymandelate [extracellular space]

2388. Glyoxylate transport
   Glyoxylate [cytosol] => Glyoxylate [extracellular space]

2389. Secretion of N-Acetyl-Tyrosine
   N-Acetyl-Tyrosine [cytosol] => N-Acetyl-Tyrosine [extracellular space]

2390. Secretion of Acetyl-Vanilalanine
   N-Acetylvanilalanine [cytosol] => N-Acetylvanilalanine [extracellular space]

2391. Transport of 2-Methyl-3-Hydroxy-Butyrate, Extracellular
   2-Methyl-3-Hydroxy-Butyrate [cytosol] => 2-Methyl-3-Hydroxy-Butyrate [extracellular space]

2392. Transport of 3-Hydroxy-3-Methyl-Glutarate
   3-Hydroxy-3-Methyl-Glutarate [cytosol] => 3-Hydroxy-3-Methyl-Glutarate [extracellular space]

2393. Transport of 3-Methyl-Glutaconate, Extracellular
   3-Methyl-Glutaconate [cytosol] => 3-Methyl-Glutaconate [extracellular space]

2394. CREATt4 LPAREN 2 RPAREN r
   Creatine cytosol [extracellular space] + 2 Sodium [extracellular space] <=> Creatine cytosol [cytosol] + 2 Sodium [cytosol]
   Genes: SLC6A8 or SLC6A10P

2395. Neurotransmitter:Sodium Symporter (NSS) TCDB:2.A.22.3.4
   Creatine cytosol [cytosol] <=> Creatine cytosol [extracellular space]
   Genes: SLC6A8

2396. Bile acid intracellular transport
   Chenodeoxyglycocholate [extracellular space] <=> Chenodeoxyglycocholate [cytosol]

2397. ATP-binding Cassette (ABC) TCDB:3.A.1.201.2
   ATP [cytosol] + Chenodeoxyglycocholate [cytosol] + H2O [cytosol] => ADP [cytosol] + Chenodeoxyglycocholate [extracellular space] + H+ [cytosol] + Phosphate [cytosol]
   Genes: ABCB11

2398. Glycoside-Pentoside-Hexuronide (GPH):Cation Symporter TCDB:2.A.28.1.1
   Chenodeoxyglycocholate [extracellular space] + 2 Sodium [extracellular space] => Chenodeoxyglycocholate [cytosol] + 2 Sodium [cytosol]
   Genes: SLC10A1

2399. Fatty acid electroneutral transport
   Sodium [cytosol] + Octadecenoate (n-C18:1) [cytosol] <=> Sodium [extracellular space] + Octadecenoate (n-C18:1) [extracellular space]
   Genes: SLC27A1 or SLC27A1

2400. Uptake of octadecenoate by the enterocytes
   ATP [cytosol] + CoA [cytosol] + Octadecenoate (n-C18:1) [extracellular space] => AMP [cytosol] + Octadecenoyl-CoA (n-C18:1CoA) [cytosol] + Diphosphate [cytosol]
   Genes: SLC27A4

2401. Octadecenoate  n C181  transport in via uniport
   Octadecenoate (n-C18:1) [extracellular space] <=> Octadecenoate (n-C18:1) [cytosol]
   Genes: SLC27A5

2402. ATP-binding Cassette (ABC) TCDB:3.A.1.211.1
   ATP [cytosol] + H2O [cytosol] + Octadecenoate (n-C18:1) [cytosol] => ADP [cytosol] + H+ [cytosol] + Octadecenoate (n-C18:1) [extracellular space] + Phosphate [cytosol]
   Genes: ABCA1

2403. Fatty acid electroneutral transport
   Sodium [cytosol] + Octadecanoate (n-C18:0) [cytosol] <=> Sodium [extracellular space] + Octadecanoate (n-C18:0) [extracellular space]
   Genes: SLC27A1 or SLC27A1

2404. Uptake of octadecanoate (n-C18:0) by the enterocytes, EC 6.2.1.3
   ATP [cytosol] + CoA [cytosol] + Octadecanoate (n-C18:0) [extracellular space] => AMP [cytosol] + Diphosphate [cytosol] + Stearoyl-CoA (n-C18:0CoA) [cytosol]

2405. Octadecanoate  n C180  transport in via uniport
   Octadecanoate (n-C18:0) [extracellular space] <=> Octadecanoate (n-C18:0) [cytosol]
   Genes: SLC27A5

2406. HMR 0253
   ATP [cytosol] + H2O [cytosol] + Octadecanoate (n-C18:0) [cytosol] => ADP [cytosol] + H+ [cytosol] + Octadecanoate (n-C18:0) [extracellular space] + Phosphate [cytosol]
   Genes: ABCA1

2407. Fatty acid transport via diffusion
   Alpha-Linolenic acid, C18:3, n-3 [extracellular space] <=> Alpha-Linolenic acid, C18:3, n-3 [cytosol]
   Genes: SLC27A5

2408. ATP-binding Cassette (ABC) TCDB:3.A.1.211.1
   ATP [cytosol] + H2O [cytosol] + Alpha-Linolenic acid, C18:3, n-3 [cytosol] => ADP [cytosol] + H+ [cytosol] + Alpha-Linolenic acid, C18:3, n-3 [extracellular space] + Phosphate [cytosol]
   Genes: ABCA1

2409. Fatty acid transport via diffusion
   Gamma-linolenic acid [extracellular space] <=> Gamma-linolenic acid [cytosol]
   Genes: SLC27A5

2410. ATP-binding Cassette (ABC) TCDB:3.A.1.211.1
   ATP [cytosol] + H2O [cytosol] + Gamma-linolenic acid [cytosol] => ADP [cytosol] + H+ [cytosol] + Gamma-linolenic acid [extracellular space] + Phosphate [cytosol]
   Genes: ABCA1

2411. Phosphatidylethanolamine flippase
   ATP [cytosol] + H2O [cytosol] + Phosphatidylethanolamine (homo sapiens) [extracellular space] => ADP [cytosol] + H+ [cytosol] + Phosphatidylethanolamine (homo sapiens) [cytosol] + Phosphate [cytosol]
   Genes: ATP8A1 or ATP10A or ABCB4

2412. HMR 0469
   ATP [cytosol] + H2O [cytosol] + Phosphatidylethanolamine (homo sapiens) [cytosol] => ADP [cytosol] + H+ [cytosol] + Phosphatidylethanolamine (homo sapiens) [extracellular space] + Phosphate [cytosol]

2413. Phosphatidylethanolamine Transport
   Phosphatidylethanolamine (homo sapiens) [extracellular space] <=> Phosphatidylethanolamine (homo sapiens) [cytosol]

2414. Phosphatidylglycerol Transport
   Phosphatidylglycerol (homo sapiens) [extracellular space] <=> Phosphatidylglycerol (homo sapiens) [cytosol]

2415. Phosphatidylglycerol Transport by ABCa3
   ATP [cytosol] + H2O [cytosol] + Phosphatidylglycerol (homo sapiens) [cytosol] => ADP [cytosol] + H+ [cytosol] + Phosphatidylglycerol (homo sapiens) [extracellular space] + Phosphate [cytosol]
   Genes: ABCA3

2416. Phylloquinone transport
   ATP [cytosol] + H2O [cytosol] + Phylloquinone [extracellular space] => ADP [cytosol] + H+ [cytosol] + Phylloquinone [cytosol] + Phosphate [cytosol]

2417. Transport of vit K into lymph
   Phylloquinone [cytosol] => Phylloquinone [extracellular space]

2418. Phosphatidylserine flippase
   ATP [cytosol] + H2O [cytosol] + Phosphatidylserine (homo sapiens) [extracellular space] => ADP [cytosol] + H+ [cytosol] + Phosphate [cytosol] + Phosphatidylserine (homo sapiens) [cytosol]
   Genes: ATP8A1 or ATP10A

2419. Transport of Phosphatidylserine
   Phosphatidylserine (homo sapiens) [extracellular space] <=> Phosphatidylserine (homo sapiens) [cytosol]

2420. Phosphatidylserine Transport by ABCa1
   ATP [cytosol] + H2O [cytosol] + Phosphatidylserine (homo sapiens) [cytosol] => ADP [cytosol] + H+ [cytosol] + Phosphate [cytosol] + Phosphatidylserine (homo sapiens) [extracellular space]
   Genes: ABCA1

2421. Fatty acid transport via diffusion
   Stearidonic acid C18:4, n-3 [extracellular space] <=> Stearidonic acid C18:4, n-3 [cytosol]

2422. ATP-binding Cassette (ABC) TCDB:3.A.1.211.1
   ATP [cytosol] + H2O [cytosol] + Stearidonic acid C18:4, n-3 [cytosol] => ADP [cytosol] + H+ [cytosol] + Phosphate [cytosol] + Stearidonic acid C18:4, n-3 [extracellular space]
   Genes: ABCA1

2423. Fatty acid transport via diffusion
   Tetracosahexaenoic acid, n-3 [extracellular space] <=> Tetracosahexaenoic acid, n-3 [cytosol]

2424. HMR 0375
   ATP [cytosol] + H2O [cytosol] + Tetracosahexaenoic acid, n-3 [cytosol] => ADP [cytosol] + H+ [cytosol] + Phosphate [cytosol] + Tetracosahexaenoic acid, n-3 [extracellular space]
   Genes: ABCA1

2425. Fatty acid transport via diffusion
   Timnodonic acid C20:5, n-3 [extracellular space] <=> Timnodonic acid C20:5, n-3 [cytosol]

2426. HMR 0363
   ATP [cytosol] + H2O [cytosol] + Timnodonic acid C20:5, n-3 [cytosol] => ADP [cytosol] + H+ [cytosol] + Phosphate [cytosol] + Timnodonic acid C20:5, n-3 [extracellular space]
   Genes: ABCA1

2427. Fatty acid transport
   Tetradecanoate (n-C14:0) [extracellular space] <=> Tetradecanoate (n-C14:0) [cytosol]
   Genes: SLC27A2

2428. ATP-binding Cassette (ABC) TCDB:3.A.1.211.1
   ATP [cytosol] + H2O [cytosol] + Tetradecanoate (n-C14:0) [cytosol] => ADP [cytosol] + H+ [cytosol] + Phosphate [cytosol] + Tetradecanoate (n-C14:0) [extracellular space]
   Genes: ABCA1

2429. Uptake of uptake of Hexadecanoate by the enterocytes by the enterocytes
   ATP [cytosol] + CoA [cytosol] + Tetradecanoate (n-C14:0) [extracellular space] => AMP [cytosol] + Diphosphate [cytosol] + Tetradecanoyl-CoA (n-C14:0CoA) [cytosol]

2430. Transport of Leucylleucine by the apical PEPT1 amino acid transporters across the brush border cells of the enterocytes of the intestine and renal cells
   H+ [extracellular space] + Leucylleucine [extracellular space] => H+ [cytosol] + Leucylleucine [cytosol]
   Genes: SLC15A1

2431. Transport of Leucylleucine, Reversible
   Leucylleucine [cytosol] <=> Leucylleucine [extracellular space]

2432. Thiamine exit from the neterocytes
   ATP [cytosol] + H2O [cytosol] + Thiamin [cytosol] => ADP [cytosol] + H+ [cytosol] + Phosphate [cytosol] + Thiamin [extracellular space]

2433. Thiamine transport in via proton  antiport
   H+ [cytosol] + Thiamin [extracellular space] <=> H+ [extracellular space] + Thiamin [cytosol]
   Genes: SLC19A3 or SLC19A2

2434. Efflux of alpha-Tocopherol into the lyphatics in chylomicrons
   ATP [cytosol] + Alpha-Tocopherol [cytosol] + H2O [cytosol] => ADP [cytosol] + Alpha-Tocopherol [extracellular space] + H+ [cytosol] + Phosphate [cytosol]
   Genes: ABCA1

2435. Alpha-Tocopherol (Vit. E) transport
   Alpha-Tocopherol [extracellular space] => Alpha-Tocopherol [cytosol]
   Genes: SCARB1 and NPC1L1

2436. Heme transport
   Protoheme [extracellular space] <=> Protoheme [cytosol]
   Genes: SLC46A1 or FLVCR1

2437. Heme Transport by ABCg2
   ATP [cytosol] + H2O [cytosol] + Protoheme [cytosol] => ADP [cytosol] + H+ [cytosol] + Protoheme [extracellular space] + Phosphate [cytosol]
   Genes: ABCG2

2438. D-proline transport, extracellular
   D-Proline [cytosol] <=> D-Proline [extracellular space]

2439. D-proline reversible transport via proton symport
   H+ [extracellular space] + D-Proline [extracellular space] <=> H+ [cytosol] + D-Proline [cytosol]
   Genes: SLC36A1

2440. Transport of O-Acetylcarnitine
   O Acetylcarnitine [cytosol] + Sodium [cytosol] <=> O Acetylcarnitine [extracellular space] + Sodium [extracellular space]
   Genes: SLC22A5

2441. Transport of Acetyl Carnitine
   O Acetylcarnitine [extracellular space] <=> O Acetylcarnitine [cytosol]

2442. Transport of O-Octadecanoyl-R-Carnitine
   Sodium [cytosol] + Stearoylcarnitine [cytosol] => Sodium [extracellular space] + Stearoylcarnitine [extracellular space]
   Genes: SLC22A5

2443. Transport of O-Octadecanoyl-R-Carnitine
   Stearoylcarnitine [extracellular space] <=> Stearoylcarnitine [cytosol]

2444. Transport of 12-Hydroperoxyeicosa-5, 8, 10, 14-Tetraenoate, by FATP
   12-Hydroperoxyeicosa-5,8,10,14-tetraenoate [cytosol] + ATP [cytosol] + H2O [cytosol] => 12-Hydroperoxyeicosa-5,8,10,14-tetraenoate [extracellular space] + ADP [cytosol] + H+ [cytosol] + Phosphate [cytosol]

2445. Transport of 12-Hydroperoxyeicosa-5, 8, 10, 14-Tetraenoate, by Diffusion
   12-Hydroperoxyeicosa-5,8,10,14-tetraenoate [extracellular space] => 12-Hydroperoxyeicosa-5,8,10,14-tetraenoate [cytosol]

2446. Transport of 15(S)-HPETE, Active Transport
   15-Hydroperoxyeicosatetraenoic acid [cytosol] + ATP [cytosol] + H2O [cytosol] => 15-Hydroperoxyeicosatetraenoic acid [extracellular space] + ADP [cytosol] + H+ [cytosol] + Phosphate [cytosol]

2447. Transport of 15(S)-HPETE, Diffusion
   15-Hydroperoxyeicosatetraenoic acid [extracellular space] => 15-Hydroperoxyeicosatetraenoic acid [cytosol]

2448. Transport of 11, 12-EET, FATP
   11,12-EET [cytosol] + ATP [cytosol] + H2O [cytosol] => 11,12-EET [extracellular space] + ADP [cytosol] + H+ [cytosol] + Phosphate [cytosol]

2449. Transport of 11, 12-EET, Diffusion
   11,12-EET [extracellular space] => 11,12-EET [cytosol]

2450. Transport of 12S-HHT, FATP
   12S-HHT [cytosol] + ATP [cytosol] + H2O [cytosol] => 12S-HHT [extracellular space] + ADP [cytosol] + H+ [cytosol] + Phosphate [cytosol]

2451. Transport of 12S-HHT by Diffusion
   12S-HHT [extracellular space] => 12S-HHT [cytosol]

2452. Fatty acid transport via diffusion
   Nervonic acid [extracellular space] <=> Nervonic acid [cytosol]

2453. Fatty acid electroneutral transport
   Sodium [cytosol] + Nervonic acid [cytosol] <=> Sodium [extracellular space] + Nervonic acid [extracellular space]
   Genes: SLC27A5 or SLC27A2

2454. Transport of 15-Tetracosenoate, Diffusion
   ATP [cytosol] + H2O [cytosol] + Nervonic acid [extracellular space] => ADP [cytosol] + H+ [cytosol] + Nervonic acid [cytosol] + Phosphate [cytosol]
   Genes: SLC27A1 or SLC27A2 or SLC27A3 or SLC27A4 or SLC27A5 or SLC27A6

2455. Transport of 15-Tetracosenoate, Active Transport
   ATP [cytosol] + H2O [cytosol] + Nervonic acid [cytosol] => ADP [cytosol] + H+ [cytosol] + Nervonic acid [extracellular space] + Phosphate [cytosol]

2456. Water And Glycerol Transport by Aqp
   Glycerol [extracellular space] + H2O [extracellular space] <=> Glycerol [cytosol] + H2O [cytosol]
   Genes: AQP3 or AQP7 or AQP9 or AQP10

2457. Glycerol transport via channel
   Glycerol [cytosol] <=> Glycerol [extracellular space]

2458. Transport of 14, 15-DIHETE, Active Transport
   14,15-DiHETE [cytosol] + ATP [cytosol] + H2O [cytosol] => 14,15-DiHETE [extracellular space] + ADP [cytosol] + H+ [cytosol] + Phosphate [cytosol]

2459. Transport of 14, 15-DIHETE, Diffusion
   14,15-DiHETE [extracellular space] => 14,15-DiHETE [cytosol]

2460. Vitamin Transport by ABCa4
   ATP [cytosol] + H2O [cytosol] + All-trans-Retinal [extracellular space] => ADP [cytosol] + H+ [cytosol] + Phosphate [cytosol] + All-trans-Retinal [cytosol]
   Genes: ABCA4

2461. Transport of Retinal
   All-trans-Retinal [cytosol] <=> All-trans-Retinal [extracellular space]

2462. Transport of L-Normetanephrine
   L-Normetanephrine [extracellular space] <=> L-Normetanephrine [cytosol]

2463. L-Normetanephrine seceretion via secretory vesicle (ATP driven)
   2 ATP [cytosol] + 2 H2O [cytosol] + 3 L-Normetanephrine [cytosol] => 2 ADP [cytosol] + 2 H+ [cytosol] + 3 L-Normetanephrine [extracellular space] + 2 Phosphate [cytosol]

2464. Transport of 1-Methylnicotinamide
   1 Methylnicotinamide [extracellular space] <=> 1 Methylnicotinamide [cytosol]

2465. N1-Methylnicotinamide transport
   1 Methylnicotinamide [cytosol] + ATP [cytosol] + H2O [cytosol] => 1 Methylnicotinamide [extracellular space] + ADP [cytosol] + H+ [cytosol] + Phosphate [cytosol]

2466. Transport of L-Oleoylcarnitine
   Octadecenoyl carnitine [extracellular space] <=> Octadecenoyl carnitine [cytosol]

2467. Transport of L-Oleoylcarnitine
   Sodium [cytosol] + Octadecenoyl carnitine [cytosol] => Sodium [extracellular space] + Octadecenoyl carnitine [extracellular space]
   Genes: SLC22A5

2468. Transport of L-Palmitoylcarnitine
   L-Palmitoylcarnitine [extracellular space] <=> L-Palmitoylcarnitine [cytosol]

2469. Transport of L-Palmitoylcarnitine
   Sodium [cytosol] + L-Palmitoylcarnitine [cytosol] => Sodium [extracellular space] + L-Palmitoylcarnitine [extracellular space]
   Genes: SLC22A5

2470. 5 Aminolevulinate transport in via proton symport
   5-Amino-4-oxopentanoate [extracellular space] + H+ [extracellular space] => 5-Amino-4-oxopentanoate [cytosol] + H+ [cytosol]

2471. Transport of 5-Amino-4-Oxopentanoate, Proton Symport
   5-Amino-4-oxopentanoate [cytosol] + 2 H+ [cytosol] <=> 5-Amino-4-oxopentanoate [extracellular space] + 2 H+ [extracellular space]

2472. N-acetylneuraminate proton symport
   N-Acetylneuraminate [extracellular space] + H+ [extracellular space] => N-Acetylneuraminate [cytosol] + H+ [cytosol]

2473. N-Acetylneuraminate Export
   N-Acetylneuraminate [cytosol] => N-Acetylneuraminate [extracellular space]

2474. Transport of 1-Alkyl 2-Acteylglycerol 3-Phosphocholine
   ATP [cytosol] + H2O [cytosol] + 1-alkyl 2-acteylglycerol 3-phosphocholine (homo sapiens) [cytosol] => ADP [cytosol] + H+ [cytosol] + 1-alkyl 2-acteylglycerol 3-phosphocholine (homo sapiens) [extracellular space] + Phosphate [cytosol]
   Genes: ABCB4 or ABCA1 or ATP8B1 or ATP8B2 or ATP10A

2475. 1-Alkyl 2-Acteylglycerol 3-Phosphocholine Transport, Vescicular
   1-alkyl 2-acteylglycerol 3-phosphocholine (homo sapiens) [extracellular space] => 1-alkyl 2-acteylglycerol 3-phosphocholine (homo sapiens) [cytosol]

2476. Transport of 1-Docosahexenoylglycerophosphocholine (Delta 4, 7, 10, 13, 16, 19), Sn1-Lpc (22:6)
   ATP [cytosol] + H2O [cytosol] + 1-Docosahexenoylglycerophosphocholine (Delta 4, 7, 10, 13, 16, 19), Sn1-Lpc (22:6) [cytosol] => ADP [cytosol] + H+ [cytosol] + 1-Docosahexenoylglycerophosphocholine (Delta 4, 7, 10, 13, 16, 19), Sn1-Lpc (22:6) [extracellular space] + Phosphate [cytosol]
   Genes: ABCB4 or ABCA1 or ATP8B1 or ATP8B2 or ATP10A